AGORA2 Escherichia coli P0304816 9: Glycolysis/gluconeogenesis
Organism: Escherichia coli P0304816 9
33 reactions and 41 genes.

- H2O + Salicin 6-phosphate => 2-(Hydroxymethyl)phenol + D-Glucose 6-phosphate in the cytosol. 6-phospho-beta-glucosidase (EC 3.2.1.86), encoded by ECP03048169_RS20465 or ECP03048169_RS19250 or ECP03048169_RS15900.
- D-Glucose 6-phosphate <=> beta-D-glucose 6-phosphate in the cytosol. alpha-D-Glucose 6-phosphate ketol-isomerase (EC 5.3.1.9), encoded by ECP03048169_RS22055.
- beta-D-glucose 6-phosphate <=> D-Fructose 6-phosphate in the cytosol. beta-D-Glucose 6-phosphate ketol-isomerase (EC 5.3.1.9), encoded by ECP03048169_RS22055.
- ATP + D-Fructose 6-phosphate => ADP + D-Fructose 1,6-bisphosphate + H+ in the cytosol. Phosphofructokinase (EC 2.7.1.11), encoded by 1116185.3.1901_23.peg or 1116185.3.4224_22.peg.
- D-Fructose 1,6-bisphosphate <=> Dihydroxyacetone phosphate + Glyceraldehyde 3-phosphate in the cytosol. Fructose-Bisphosphate Aldolase (EC 4.1.2.13), encoded by 1116185.3.2274_4.peg or 1116185.3.3139_5.peg.
- Dihydroxyacetone phosphate <=> Glyceraldehyde 3-phosphate in the cytosol. Triose-Phosphate Isomerase (EC 5.3.1.1), encoded by 1116185.3.4227_45.peg.
- Glyceraldehyde 3-phosphate + NAD+ + phosphate <=> 3-Phospho-D-glyceroyl phosphate + H+ + NADH in the cytosol. Glyceraldehyde-3-Phosphate Dehydrogenase (EC 1.2.1.12, 1.2.1.59), encoded by 1116185.3.1661_11.peg.
- 3-Phospho-D-glyceroyl phosphate + H2O => 3-Phospho-D-glycerate + H+ + phosphate in the cytosol. Acylphosphatase (EC 3.6.1.7), encoded by ECP03048169_RS05585.
- 3-Phospho-D-glycerate + ATP <=> 3-Phospho-D-glyceroyl phosphate + ADP in the cytosol. Phosphoglycerate Kinase (EC 2.7.2.3), encoded by 1116185.3.3140_30.peg.
- D-Glycerate 2-phosphate <=> 3-Phospho-D-glycerate in the cytosol. Phosphoglycerate Mutase (EC 5.4.2.1, 5.4.2.11, 5.4.2.12), encoded by 1116185.3.4791_33.peg or 1116185.3.880_33.peg.
- D-Fructose 1,6-bisphosphate + H2O => D-Fructose 6-phosphate + phosphate in the cytosol. Fructose-Bisphosphatase (EC 3.1.3.11), encoded by 1116185.3.3149_10.peg or 1116185.3.4233_10.peg or 1116185.3.4553_8.peg.
- D-Glucose 6-phosphate <=> D-Fructose 6-phosphate in the cytosol. Glucose-6-Phosphate Isomerase (EC 5.3.1.9), encoded by 1116185.3.4328_27.peg.
- beta D-Glucose 1-phosphate <=> beta-D-glucose 6-phosphate in the cytosol. phosphoglucomutase (EC 5.4.2.2), encoded by ECP03048169_RS08060.
- D-Glucose 1-phosphate <=> D-Glucose 6-phosphate in the cytosol. Phosphoglucomutase (EC 5.4.2.2, 5.4.2.5, 5.4.2.8), encoded by ECP03048169_RS03720.
- H2O + Salicin 6-phosphate => 2-(Hydroxymethyl)phenol + beta-D-glucose 6-phosphate in the cytosol. Salicin 6 phosphate glucohydrolase (EC 3.2.1.86), encoded by ECP03048169_RS14530 or (ECP03048169_RS15900 or ECP03048169_RS19250 or ECP03048169_RS20465).
- Arbutin 6-phosphate + H2O => D-Glucose 6-phosphate + Hydroquinone in the cytosol. Arbutin 6-phosphate glucohydrolase (EC 3.2.1.86), encoded by ECP03048169_RS20465 or ECP03048169_RS15900 or ECP03048169_RS19250.
- Arbutin 6-phosphate + H2O => beta-D-glucose 6-phosphate + Hydroquinone in the cytosol. Arbutin 6-phosphate glucohydrolase (EC 3.2.1.86), encoded by ECP03048169_RS14530 or (ECP03048169_RS15900 or ECP03048169_RS19250 or ECP03048169_RS20465).
- Acetate + ATP + CoA => Acetyl-CoA + AMP + Diphosphate in the cytosol. Acetyl Coenzyme A Synthetase (EC 6.2.1.1), encoded by ECP03048169_RS22295.
- S-Acetyldihydrolipoamide + CoA <=> Acetyl-CoA + dihydrolipoamide in the cytosol. pyruvate dehydrogenase (dihydrolipoamide) reversible (EC 2.3.1.12), encoded by ECP03048169_RS00480.
- dihydrolipoamide + NAD+ => H+ + lipoamide + NADH in the cytosol. pyruvate dehydrogenase (dihydrolipoamide dehydrogenase) (EC 1.8.1.4), encoded by ECP03048169_RS00485 or ECP03048169_RS00485 or ECP03048169_RS01545.
- Ethanol + NAD+ <=> Acetaldehyde + H+ + NADH in the cytosol. alcohol dehydrogenase (ethanol) (EC 1.1.1.1, 1.1.1.71), encoded by ECP03048169_RS02760 or ECP03048169_RS19755 or ECP03048169_RS01710 or ECP03048169_RS07570 or ECP03048169_RS28410.
- 6-Phospho-beta-D-glucosyl-(1,4)-D-glucose + H2O => D-Glucose 6-phosphate + D-glucose in the cytosol. 6-phospho-beta-glucosidase (EC 3.2.1.86), encoded by ECP03048169_RS20465 or ECP03048169_RS19250 or ECP03048169_RS15900.
- beta D-glucose <=> D-glucose in the cytosol. aldose 1-epimerase (glucose), reversible (EC 5.1.3.3), encoded by ECP03048169_RS04460.
- ATP + D-glucose => ADP + D-Glucose 6-phosphate + H+ in the cytosol. Hexokinase (D-Glucose:ATP) (EC 2.7.1.1, 2.7.1.2), encoded by ECP03048169_RS13005.
- D-Glycerate 2-phosphate <=> H2O + Phosphoenolpyruvate in the cytosol. Enolase (EC 4.2.1.11), encoded by 1116185.3.2915_3.peg.
- ADP + H+ + Phosphoenolpyruvate => ATP + Pyruvate in the cytosol. Pyruvate Kinase (EC 2.7.1.40), encoded by 1116185.3.1852_36.peg or 1116185.3.2046_36.peg.
- L-lactate + NAD+ <=> H+ + NADH + Pyruvate in the cytosol. L-Lactate Dehydrogenase (EC 1.1.1.27), encoded by ECP03048169_RS19865.
- ATP + H2O + Pyruvate => AMP + 2 H+ + Phosphoenolpyruvate + phosphate in the cytosol. phosphoenolpyruvate synthase (EC 2.7.9.2), encoded by ECP03048169_RS09600.
- ATP + D-Fructose 1-phosphate => ADP + D-Fructose 1,6-bisphosphate + H+ in the cytosol. fructose-1-phosphate kinase (EC 2.7.1.56), encoded by unknown gene and ECP03048169_RS11995.
- D-Glucose 1-phosphate + H2O => D-glucose + phosphate in the cytosol. Glucose-1-phosphatase, irreversible, encoded by ECP03048169_RS06120.
- ATP + D-Glucose 1-phosphate + H+ => ADP alpha-D-glucoside(2-) + Diphosphate in the cytosol. glucose-1-phosphate adenylyltransferase (EC 2.7.7.27), encoded by ECP03048169_RS18590 and unknown gene.
- ATP + beta D-glucose => ADP + beta-D-glucose 6-phosphate + H+ in the cytosol. ATPD-glucose 6-phosphotransferase (EC 2.7.1.1), encoded by ECP03048169_RS13005.
- ATP + D-Tagatose 6-phosphate => ADP + H+ + D-Tagatose 1,6-biphosphate in the cytosol. Phosphofructokinase (EC 2.7.1.11), encoded by (unknown gene and ECP03048169_RS11995) or ECP03048169_RS21510.